One subsystem of AOryzifermentans (Anna-cell/mimeco), a genome-scale metabolic model of an organism or community that the file does not name: 11 reactions and 1 gene.

1. Adenosine:phosphate alpha-D-ribosyltransferase, EC 2.4.2.1
   Phosphate + Adenosine <=> Adenine + Ribose 1-phosphate  (cytosol)
   Genes: WP_063353770.1

2. Deoxyadenosine:orthophosphate ribosyltransferase, EC 2.4.2.1
   Phosphate + Deoxyadenosine <=> Adenine + deoxyribose-1-phosphate  (cytosol)
   Genes: WP_063353770.1

3. Deoxyguanosine:orthophosphate ribosyltransferase, EC 2.4.2.1
   Phosphate + Deoxyguanosine <=> Guanine + deoxyribose-1-phosphate  (cytosol)
   Genes: WP_063353770.1

4. guanosine:phosphate alpha-D-ribosyltransferase, EC 2.4.2.1
   Phosphate + Guanosine <=> Ribose 1-phosphate + Guanine  (cytosol)
   Genes: WP_063353770.1

5. inosine:phosphate alpha-D-ribosyltransferase, EC 2.4.2.1
   Phosphate + Inosine <=> Ribose 1-phosphate + HYXN  (cytosol)
   Genes: WP_063353770.1

6. Deoxyinosine:orthophosphate ribosyltransferase, EC 2.4.2.1
   Phosphate + Deoxyinosine <=> HYXN + deoxyribose-1-phosphate  (cytosol)
   Genes: WP_063353770.1

7. deoxyuridine:orthophosphate 2-deoxy-D-ribosyltransferase, EC 2.4.2.1
   Phosphate + Deoxyuridine <=> Uracil + deoxyribose-1-phosphate  (cytosol)
   Genes: WP_063353770.1

8. purine-nucleoside:phosphate ribosyltransferase, EC 2.4.2.1
   Phosphate + Nebularine <=> Ribose 1-phosphate + Purine  (cytosol)
   Genes: WP_063353770.1

9. N-Ribosylnicotinamide:orthophosphate ribosyltransferase, EC 2.4.2.1
   Phosphate + N-Ribosylnicotinamide => H+ + Ribose 1-phosphate + Nicotinamide  (cytosol)
   Genes: WP_063353770.1

10. Nicotinate D-ribonucleoside:orthophosphate ribosyltransferase, EC 2.4.2.1
   Phosphate + Nicotinate D-ribonucleoside => H+ + Ribose 1-phosphate + Niacin  (cytosol)
   Genes: WP_063353770.1

11. Xanthosine:orthophosphate ribosyltransferase, EC 2.4.2.1
   Phosphate + Xanthosine => Ribose 1-phosphate + XAN  (cytosol)
   Genes: WP_063353770.1

Subsystem: adenosine nucleotides degradation II